Pathway: Vitamin B6 metabolism - Candidatus Liberibacter asiaticus Ishi-1
KEGG pathway lat00750
Organism: Candidatus Liberibacter asiaticus Ishi-1 (Prokaryotes > Bacteria > Alphaproteobacteria > Liberibacter)
Projected from a reference pathway through KEGG orthologs, so not all of it need apply to this organism.
Only part of this genome's gene assignments is listed here.
Class: Metabolism > Metabolism of cofactors and vitamins

## Pyridoxal phosphate biosynthesis, erythrose-4P => pyridoxal-P (module M00124, partly present)
(1) D-Erythrose 4-phosphate <=> 4-Phospho-D-erythronate. Reaction R01825.
(2) 4-Phospho-D-erythronate <=> 2-Oxo-3-hydroxy-4-phosphobutanoate. Reaction R04210.
(3) 2-Oxo-3-hydroxy-4-phosphobutanoate <=> O-Phospho-4-hydroxy-L-threonine. O-Phospho-4-hydroxy-L-threonine + 2-Oxoglutarate <=> 2-Oxo-3-hydroxy-4-phosphobutanoate + L-Glutamate (R05085, EC 2.6.1.52). Catalysed by phosphoserine aminotransferase: CGUJ_00180.
(4) O-Phospho-4-hydroxy-L-threonine => 2-Amino-3-oxo-4-phosphonooxybutyrate. O-Phospho-4-hydroxy-L-threonine + NAD+ <=> 2-Amino-3-oxo-4-phosphonooxybutyrate + NADH + H+ (R05681, EC 1.1.1.262). Catalysed by 4-hydroxythreonine-4-phosphate dehydrogenase: pdxA (CGUJ_01410).
(5) 2-Amino-3-oxo-4-phosphonooxybutyrate => 3-Amino-2-oxopropyl phosphate. 2-Amino-3-oxo-4-phosphonooxybutyrate <=> 3-Amino-2-oxopropyl phosphate + CO2 (R07406, EC 1.1.1.262). Catalysed by 4-hydroxythreonine-4-phosphate dehydrogenase: pdxA.
(6) 3-Amino-2-oxopropyl phosphate => Pyridoxine phosphate. 3-Amino-2-oxopropyl phosphate + 1-Deoxy-D-xylulose 5-phosphate <=> Pyridoxine phosphate + Orthophosphate + 2 H2O (R05838, EC 2.6.99.2). Catalysed by pyridoxine 5-phosphate synthase: pdxJ (CGUJ_01615).
(7) Pyridoxine phosphate => Pyridoxal phosphate. Pyridoxine phosphate + Oxygen <=> Hydrogen peroxide + Pyridoxal phosphate (R00278, EC 1.4.3.5). Catalysed by pyridoxamine 5'-phosphate oxidase: pdxH (CGUJ_05360).

## Further reactions
* O-Phospho-4-hydroxy-L-threonine => 4-Hydroxy-L-threonine. O-Phospho-4-hydroxy-L-threonine + H2O <=> 4-Hydroxy-L-threonine + Orthophosphate (R05086, EC 4.2.3.1). Catalysed by threonine synthase: thrC (CGUJ_01750).
* Pyridoxine <=> Pyridoxal. Pyridoxine + Oxygen <=> Pyridoxal + Hydrogen peroxide (R01711, EC 1.4.3.5). Catalysed by pyridoxamine 5'-phosphate oxidase: pdxH.
* Pyridoxamine phosphate => Pyridoxal phosphate. Pyridoxamine phosphate + H2O + Oxygen <=> Pyridoxal phosphate + Ammonia + Hydrogen peroxide (R00277, EC 1.4.3.5). Catalysed by pyridoxamine 5'-phosphate oxidase: pdxH.
* Pyridoxamine <=> Pyridoxal. Pyridoxamine + H2O + Oxygen <=> Pyridoxal + Ammonia + Hydrogen peroxide (R01710, EC 1.4.3.5). Catalysed by pyridoxamine 5'-phosphate oxidase: pdxH.
